# Taurine and hypotaurine metabolism - Rhodococcus sp. BH4
KEGG pathway rhbh00430
Organism: Rhodococcus sp. BH4 (Prokaryotes > Bacteria > Actinomycetota > Rhodococcus)
The steps and any description are KEGG's general ones. This genome's genes are matched to them by orthology.
Only part of this genome's gene assignments is listed here.
Class: Metabolism > Metabolism of other amino acids

Phosphate acetyltransferase-acetate kinase pathway, acetyl-CoA => acetate (module M00579, complete in this genome):
1. Acetyl-CoA <=> Acetyl phosphate. Acetyl-CoA + Orthophosphate <=> CoA + Acetyl phosphate (R00230, EC 2.3.1.8). Catalysed by phosphate acetyltransferase: A0W34_07260.
2. Acetyl phosphate <=> Acetate. ATP + Acetate <=> ADP + Acetyl phosphate (R00315, EC 2.7.2.1). Catalysed by acetate kinase: A0W34_07265.

Further reactions:
  L-Glutamate => 2-Oxoglutarate. L-Glutamate + NAD+ + H2O <=> 2-Oxoglutarate + Ammonia + NADH + H+ (R00243, EC 1.4.1.2). Catalysed by glutamate dehydrogenase: A0W34_18250, A0W34_24610.

Modules complete in this genome:
  Phosphate acetyltransferase-acetate kinase pathway, acetyl-CoA => acetate (M00579)
